521095.6 (emmamglass/ProbioticsAndWomensHealth): genome-scale metabolic model of Lancefieldella parvula DSM 20469
File 521095.6.sbml in the GitHub repository emmamglass/ProbioticsAndWomensHealth.

The model has 756 reactions, 839 metabolites and 485 genes. Metabolites by compartment: cytosol 793, extracellular 46.
The model file names no subsystems; reactions are grouped by the subsystem or pathway that their identifiers have in BiGG, VMH, KEGG or MetaCyc, so a group may be only a fragment of its pathway.

Subsystems (reactions, genes):
- Reactions with no subsystem: 82, 47
- Purine metabolism: 74, 59
- Pyrimidine metabolism: 49, 38
- Exchange and demand reactions: 47, 0
- Transport: 41, 0
- Glycolysis / Gluconeogenesis: 23, 28
- Cysteine and methionine metabolism: 22, 16
- Galactose metabolism: 15, 23
- Pentose phosphate pathway: 15, 28
- One carbon pool by folate: 15, 11
- Terpenoid backbone biosynthesis: 13, 9
- Arginine and proline metabolism: 13, 10
- Glycine, serine and threonine metabolism: 12, 13
- Amino sugar and nucleotide sugar metabolism: 12, 13
- Nicotinate and nicotinamide metabolism: 12, 16
- Fructose and mannose metabolism: 11, 24
- Starch and sucrose metabolism: 11, 14
- Ubiquinone and other terpenoid-quinone biosynthesis: 11, 7
- Lysine biosynthesis: 11, 14
- Phenylalanine, tyrosine and tryptophan biosynthesis: 10, 12
- Porphyrin and chlorophyll metabolism: 10, 12
- Pantothenate and CoA biosynthesis: 10, 7
- Folate biosynthesis: 10, 5
- Glycerophospholipid metabolism: 10, 7
- Fatty acid biosynthesis: 10, 2
- Alanine, aspartate and glutamate metabolism: 9, 15
- Valine, leucine and isoleucine degradation: 9, 3
- Pyruvate metabolism: 8, 13
- Selenocompound metabolism: 7, 13
- Drug metabolism - other enzymes: 7, 6
- Peptidoglycan biosynthesis: 7, 8
- Fatty acid elongation: 7, 1
- Phenylalanine metabolism: 6, 10
- Methane metabolism: 5, 7
- Streptomycin biosynthesis: 5, 8
- Thiamine metabolism: 5, 5
- Propanoate metabolism: 5, 5
- Pentose and glucuronate interconversions: 5, 6
- Riboflavin metabolism: 4, 6
- Glyoxylate and dicarboxylate metabolism: 4, 7
- Aminobenzoate degradation: 4, 4
- Glycerolipid metabolism: 4, 6
- Nitrogen metabolism: 4, 8
- D-Glutamine and D-glutamate metabolism: 4, 4
- Glutathione metabolism: 4, 5
- Vitamin B6 metabolism: 4, 2
- Nitrotoluene degradation: 3, 1
- Carbon fixation in photosynthetic organisms: 3, 8
- Drug metabolism - cytochrome P450: 3, 1
- Histidine metabolism: 3, 3
- Butanoate metabolism: 3, 2
- D-Alanine metabolism: 2, 5
- Cyanoamino acid metabolism: 2, 2
- Ascorbate and aldarate metabolism: 2, 9
- Tryptophan metabolism: 2, 2
- Taurine and hypotaurine metabolism: 2, 2
- molybdenum cofactor biosynthesis: 2, 5
- Sulfur metabolism: 2, 2
- Metabolism of xenobiotics by cytochrome P450: 2, 2
- Chloroalkane and chloroalkene degradation: 2, 4
- Naphthalene degradation: 2, 3
- Fatty Acid Degradation: 2, 4
- Tyrosine metabolism: 2, 3
- Sphingolipid metabolism: 2, 2
- Biotin metabolism: 2, 1
- Aminoacyl-tRNA biosynthesis: 2, 1
- Benzoate degradation: 2, 3
- Lipopolysaccharide biosynthesis: 2, 3
- Arachidonic acid metabolism: 2, 1
- beta-Alanine metabolism: 2, 1
- Valine, leucine and isoleucine biosynthesis: 2, 1
- archaetidylserine and archaetidylethanolamine biosynthesis: 2, 0
- S-methyl-5'-thioadenosine degradation III: 1, 2
- Phenylpropanoid biosynthesis: 1, 2
- Styrene degradation: 1, 1
- enterobacterial common antigen biosynthesis: 1, 1
- Penicillin and cephalosporin biosynthesis: 1, 2
- Citrate cycle (TCA cycle): 1, 1
- Biosynthesis of ansamycins: 1, 6
- N-Glycan biosynthesis: 1, 1
- superpathway of (Kdo)2-lipid A biosynthesis: 1, 1
- Retinol metabolism: 1, 1
- Geraniol degradation: 1, 1
- lactose degradation II: 1, 1
- Butirosin and neomycin biosynthesis: 1, 2
- glycerol degradation V: 1, 1
- Steroid hormone biosynthesis: 1, 1
- trehalose degradation I (low osmolarity): 1, 1
- Biosynthesis of unsaturated fatty acids: 1, 1
- Monoterpenoid biosynthesis: 1, 0
- nitrite-dependent anaerobic methane oxidation: 1, 0
- oleoresin monoterpene volatiles biosynthesis: 1, 0
- mevalonate pathway II (archaea): 1, 0
- iron reduction and absorption: 1, 0
- nitrogen fixation II (flavodoxin): 1, 0
- 4-aminophenol degradation: 1, 0
- fatty acid biosynthesis (plant mitochondria): 1, 0
- Bisphenol degradation: 1, 0
- poly(ribitol phosphate) wall teichoic acid biosynthesis I (B. subtilis): 1, 0
- superpathway of fatty acid biosynthesis initiation (E. coli): 1, 0
- nitrogen fixation I (ferredoxin): 1, 0
- pyrimidine deoxyribonucleosides salvage: 1, 0
- rubber biosynthesis: 1, 0
- L-leucine degradation I: 1, 0
- L-lysine biosynthesis I: 1, 0

Biomass reaction Biomass Reaction: 0.4 Protein biosynthesis + 0.15 RNA transcription + 0.05 DNA replication + 0.05 Lipid + 0.2 Cell Wall polymer + 0.2 Cofactor Pool + 20 H2O + 20 ATP => Biomass + 20 ADP + 20 Phosphate